A KEGG organism pathway
Organism: Yersinia pestis A1122 (Prokaryotes > Bacteria > Enterobacteria > Yersinia)
The steps and any description are KEGG's general ones. This genome's genes are matched to them by orthology.

[Reactions]
3-Chloro-2-methyldienelactone => 3-Chloro-2-methylmaleylacetate. 3-Chloro-2-methyldienelactone + H2O <=> 3-Chloro-2-methylmaleylacetate (R09220, EC 3.1.1.45). Catalysed by carboxymethylenebutenolidase: A1122_06910.
2-Chloro-5-methyl-cis-dienelactone => 2-Chloro-5-methylmaleylacetate. 2-Chloro-5-methyl-cis-dienelactone + H2O <=> 2-Chloro-5-methylmaleylacetate (R09222, EC 3.1.1.45). Catalysed by carboxymethylenebutenolidase: A1122_06910.

This pathway is Toluene degradation - Yersinia pestis A1122.
KEGG pathway ypt00623
Class: Metabolism > Xenobiotics biodegradation and metabolism
